Path2Models BMID000000141860: Tyrosine metabolism
Organism: Acidovorax avenae (strain ATCC 19860 / DSM 7227 / JCM 20985 / NCPPB 1011)
20 reactions and 25 genes.
The model assigns no subsystems; reactions are grouped by the KEGG pathway of their KEGG reaction, so a group may be only a fragment of its pathway. Arrows are two-way because the pipeline did not curate directions.

1. Succinate-semialdehyde:NADP+ oxidoreductase (MNXR4910_i), EC 1.2.1.16, 1.2.1.79
   2 H(+) + succinate(2-) + NADPH ⇌ 4-oxobutanoate + H2O + NADP(+)  (intracellular)
   Genes: ACAV_RS06855 or ACAV_RS08460 or ACAV_RS08465 or ACAV_RS14640 or ACAV_RS15270 or gabD

2. 5-carboxymethyl-2-hydroxymuconic-semialdehyde:NADP+ oxidoreductase (MNXR59642_i), EC 1.1.1.312, 1.2.1.45
   H(+) + H(+) + (3E)-5-oxopent-3-ene-1,2,5-tricarboxylate + NADPH ⇌ 5-Carboxymethyl-2-hydroxymuconic semialdehyde + H2O + NADP(+)  (intracellular)
   Genes: ACAV_RS14930

3. 5-carboxymethyl-2-hydroxymuconic-semialdehyde:NAD+ oxidoreductase (MNXR56603_i), EC 1.1.1.312, 1.2.1.45, 1.2.1.60
   2 H(+) + NADH(2-) + (3E)-5-oxopent-3-ene-1,2,5-tricarboxylate ⇌ 5-Carboxymethyl-2-hydroxymuconic semialdehyde + H2O + NAD(+)  (intracellular)
   Genes: ACAV_RS14930

4. Succinate-semialdehyde:NAD+ oxidoreductase (MNXR4909_i), EC 1.2.1.16, 1.2.1.24
   2 H(+) + NADH(2-) + succinate(2-) ⇌ 4-oxobutanoate + H2O + NAD(+)  (intracellular)
   Genes: ACAV_RS06855 or ACAV_RS08460 or ACAV_RS08465 or ACAV_RS14640 or ACAV_RS15270 or gabD

5. 3,4-dihydroxyphenylethyleneglycol:NAD+ oxidoreductase (MNXR111_i), EC 1.1.1.1
   3,4-dihydroxyphenylethyleneglycol + NAD(+) ⇌ H(+) + NADH(2-) + 3,4-dihydroxymandelaldehyde  (intracellular)
   Genes: adhP or ACAV_RS14615

6. 4-hydroxy-2-oxo-heptandioate succinate semialdehyde-lyase (pyruvate-forming) (MNXR59271_i), EC 4.1.2.-, 4.1.2.n4
   4-oxobutanoate + pyruvate ⇌ 4-hydroxy-2-ketopimelate  (intracellular)
   Genes: ACAV_RS15275 or ACAV_RS20690

7. R04895 (MNXR59732_i), EC 4.2.1.-
   2-oxohept-3-enedioate + H2O ⇌ 4-hydroxy-2-ketopimelate  (intracellular)
   Genes: hpaH or hpaH

8. R04131 (MNXR59607_i), EC 4.2.1.-
   H2O + 2-Oxohept-3-enedioate ⇌ 4-hydroxy-2-ketopimelate  (intracellular)
   Genes: hpaH or hpaH

9. 3-Maleylpyruvate cis-trans-isomerase (MNXR15471_i), EC 5.2.1.2, 5.2.1.4
   3-maleylpyruvate ⇌ 3-fumarylpyruvate  (intracellular)
   Genes: maiA

10. 3-fumarylpyruvate fumarylhydrolase (MNXR14732_i), EC 3.7.1.-, 3.7.1.20, 3.7.1.5
   H2O + 3-fumarylpyruvate ⇌ H(+) + pyruvate + fumarate(2-)  (intracellular)
   Genes: ACAV_RS00890 or ACAV_RS13565

11. 4-fumarylacetoacetate fumarylhydrolase (MNXR2339_i), EC 3.7.1.2
   H2O + 4-fumarylacetoacetate(2-) ⇌ H(+) + acetoacetate + fumarate(2-)  (intracellular)
   Genes: fahA or ACAV_RS03140

12. L-tyrosine:pyruvate aminotransferase (MNXR18726_i), EC 2.6.1.58
   pyruvate + L-tyrosine zwitterion ⇌ 3-(4-hydroxyphenyl)pyruvate + L-alanine zwitterion  (intracellular)
   Genes: hisC or ACAV_RS07815 or ACAV_RS13760

13. 4-Hydroxyphenylpyruvate:oxygen oxidoreductase (hydroxylating,decarboxylating) (MNXR120_i), EC 1.13.11.27
   CO(2) + homogentisate ⇌ 3-(4-hydroxyphenyl)pyruvate + dioxygen  (intracellular)
   Genes: hppD

14. L-tyrosine:2-oxoglutarate aminotransferase (MNXR32524_i), EC 2.6.1.1, 2.6.1.5, 2.6.1.57, 2.6.1.9
   2-oxoglutarate + L-tyrosine zwitterion ⇌ 3-(4-hydroxyphenyl)pyruvate + L-glutamate  (intracellular)
   Genes: hisC or ACAV_RS07815 or ACAV_RS13760

15. L-Tyrosine:oxygen oxidoreductase (deaminating) (MNXR14134_i), EC 1.4.3.2
   H(+) + H2O + dioxygen + L-tyrosine zwitterion ⇌ H(+) + NH4(+) + 3-(4-hydroxyphenyl)pyruvate + hydrogen peroxide  (intracellular)
   Genes: hisC or ACAV_RS07815 or ACAV_RS13760

16. Gentisate:oxygen 1,2-oxidoreductase (decyclizing) (MNXR7211_i), EC 1.13.11.4
   H(+) + 3-maleylpyruvate ⇌ dioxygen + 2,5-dihydroxybenzoate  (intracellular)
   Genes: gtdA or ACAV_RS16565

17. 4-Maleylacetoacetate cis-trans-isomerase (MNXR3379_i), EC 5.2.1.2
   4-maleylacetoacetate ⇌ 4-fumarylacetoacetate(2-)  (intracellular)
   Genes: maiA

18. 5-Carboxymethyl-2-hydroxymuconate delta2,delta4-2-oxo,delta3-isomerase (MNXR41530_i), EC 5.3.3.10
   (3E)-5-oxopent-3-ene-1,2,5-tricarboxylate ⇌ 5-Carboxy-2-oxohept-3-enedioate  (intracellular)
   Genes: ACAV_RS18600

19. 5-oxopent-3-ene-1,2,5-tricarboxylate carboxy-lyase (MNXR41531_i), EC 4.1.1.68
   H(+) + 5-Carboxy-2-oxohept-3-enedioate ⇌ CO(2) + 2-oxohept-3-enedioate  (intracellular)
   Genes: ACAV_RS14945

20. R04134 (MNXR41433_i), EC 5.3.3.-
   2-oxohept-3-enedioate ⇌ 2-Oxohept-3-enedioate  (intracellular)
   Genes: ACAV_RS14945